Cardiolipin Biosynthesis CL(i-13:0/i-20:0/i-22:0/i-15:0) (SMP0059810, PW060754)

Organism: Homo sapiens
Category: Disease

Description
Cardiolipin (CL) is an important component of the inner mitochondrial membrane where it constitutes about 20% of the total lipid composition. It is essential for the optimal function of numerous enzymes that are involved in mitochondrial energy metabolism. (Wikipedia) Cardiolipin biosynthesis occurs mainly in the mitochondria, but there also exists an alternative synthesis route for CDP-diacylglycerol that takes place in the endoplasmic reticulum. This second route may supplement this pathway. All membrane-localized enzymes are coloured dark green in the image. First, dihydroxyacetone phosphate (or glycerone phosphate) from glycolysis is used by the cytosolic enzyme glycerol-3-phosphate dehydrogenase [NAD(+)] to synthesize sn-glycerol 3-phosphate. Second, the mitochondrial outer membrane enzyme glycerol-3-phosphate acyltransferase esterifies an acyl-group to the sn-1 position of sn-glycerol 3-phosphate to form 1-acyl-sn-glycerol 3-phosphate (lysophosphatidic acid or LPA). Third, the enzyme 1-acyl-sn-glycerol-3-phosphate acyltransferase converts LPA into phosphatidic acid (PA or 1,2-diacyl-sn-glycerol 3-phosphate) by esterifying an acyl-group to the sn-2 position of the glycerol backbone. PA is then transferred to the inner mitochondrial membrane to continue cardiolipin synthesis. Fourth, magnesium-dependent phosphatidate cytidylyltransferase catalyzes the conversion of PA into CDP-diacylglycerol. Fifth, CDP-diacylglycerol--glycerol-3-phosphate 3-phosphatidyltransferase synthesizes phosphatidylglycerophosphate (PGP). Sixth, phosphatidylglycerophosphatase and protein-tyrosine phosphatase dephosphorylates PGP to form phosphatidylglycerol (PG). Last, cardiolipin synthase catalyzes the synthesis of cardiolipin by transferring a phosphatidyl group from a second CDP-diacylglycerol to PG. It requires a divalent metal cation cofactor. Newly synthesized cardiolipins undergo remodeling, a process carried out by the enzyme tafazzin. A mutated tafazzin gene disrupts this post-synthetic remodeling and causes Barth syndrome (BTHS), an X-linked human disease (PMID: 16973164). BTHS patients seem to lack acyl specificity and consequently, many potential cardiolipin species can exist (PMID: 16226238).

Proteins
Phosphatidate cytidylyltransferase 2 (CDS2, O95674); Cardiolipin synthase (CRLS1, Q9UJA2); CDP-diacylglycerol--glycerol-3-phosphate 3-phosphatidyltransferase, mitochondrial (PGS1, Q32NB8); Glycerol-3-phosphate acyltransferase 1, mitochondrial (GPAM, Q9HCL2); Glycerol-3-phosphate dehydrogenase [NAD(+)], cytoplasmic (GPD1, P21695); Phosphatidylglycerophosphatase and protein-tyrosine phosphatase 1 (PTPMT1, Q8WUK0); 1-acyl-sn-glycerol-3-phosphate acyltransferase epsilon (AGPAT5, Q9NUQ2)

Metabolites
CDP-DG(i-13:0/i-20:0); CDP-DG(i-22:0/i-15:0); CL(i-13:0/i-20:0/i-22:0/i-15:0); Coenzyme A; Cytidine monophosphate; Cytidine triphosphate; Dihydroxyacetone phosphate; Glycerol 3-phosphate; Hydrogen Ion; Isoeicosanoyl-CoA; Isotridecanoyl-CoA; LPA(i-13:0/0:0); NAD; NADH; PA(i-13:0/i-20:0); PG(i-13:0/i-20:0); PGP(i-13:0/i-20:0); Phosphate; Pyrophosphate; Water

Reactions
1. NADH + Dihydroxyacetone phosphate + Hydrogen Ion => NAD + Glycerol 3-phosphate; enzyme: Glycerol-3-phosphate dehydrogenase [NAD(+)], cytoplasmic (GPD1)
2. Isotridecanoyl-CoA + Glycerol 3-phosphate => Coenzyme A + LPA(i-13:0/0:0); enzyme: Glycerol-3-phosphate acyltransferase 1, mitochondrial (GPAM)
3. LPA(i-13:0/0:0) + Isoeicosanoyl-CoA => Coenzyme A + PA(i-13:0/i-20:0); enzyme: 1-acyl-sn-glycerol-3-phosphate acyltransferase epsilon (AGPAT5)
4. Cytidine triphosphate + PA(i-13:0/i-20:0) => CDP-DG(i-13:0/i-20:0) + Pyrophosphate; enzyme: Phosphatidate cytidylyltransferase 2 (CDS2); EC 2.7.7.41
5. CDP-DG(i-13:0/i-20:0) + Glycerol 3-phosphate => Cytidine monophosphate + PGP(i-13:0/i-20:0); enzyme: CDP-diacylglycerol--glycerol-3-phosphate 3-phosphatidyltransferase, mitochondrial (PGS1); EC 2.7.8.5
6. Water + PGP(i-13:0/i-20:0) => PG(i-13:0/i-20:0) + Phosphate; enzyme: Phosphatidylglycerophosphatase and protein-tyrosine phosphatase 1 (PTPMT1)
7. CDP-DG(i-22:0/i-15:0) + PG(i-13:0/i-20:0) => Cytidine monophosphate + CL(i-13:0/i-20:0/i-22:0/i-15:0); enzyme: Cardiolipin synthase (CRLS1)

Linked pathways
Glycolysis via Dihydroxyacetone phosphate

References
PMID 16678169, PMID 21173190, PMID 22409430, PMID 18238778, PMID 16460752, PMID 24549054, PMID 7772607, PMID 14702039, PMID 17974005